AGORA2 Bacillus mycoides VD078: Fatty acid oxidation
Organism: Bacillus mycoides VD078
16 reactions and 29 genes.

1. acetyl-CoA C-acyltransferase (butanoyl-CoA) (r), EC 2.3.1.16
   Acetyl-CoA + Butanoyl-CoA <-> 3-Oxohexanoyl-CoA + CoA  (cytosol)
   Genes: III_RS01030 or (III_RS07405 or III_RS09525 or III_RS02595) or (WP_002128911.1 or III_RS07405 or WP_002128514.1 or WP_002089769.1 or WP_001206332.1 or III_RS02595 or III_RS09525)

2. acetyl-CoA C-acyltransferase (hexanoyl-CoA) (r), EC 2.3.1.16
   Acetyl-CoA + Hexanoyl-CoA (n-C6:0CoA) <-> 3-Oxooctanoyl-CoA + CoA  (cytosol)
   Genes: III_RS01030 or (III_RS09525 or III_RS02595 or III_RS07405)

3. acetyl-CoA C-acyltransferase (octanoyl-CoA) (r), EC 2.3.1.16
   Acetyl-CoA + Octanoyl-CoA (n-C8:0CoA) <-> 3-Oxodecanoyl-CoA + CoA  (cytosol)
   Genes: III_RS01030 or (III_RS02595 or III_RS09525 or III_RS07405)

4. acetyl-CoA C-acyltransferase (decanoyl-CoA) (r), EC 2.3.1.16
   Acetyl-CoA + Decanoyl-CoA (n-C10:0CoA) <-> 3-Oxododecanoyl-CoA + CoA  (cytosol)
   Genes: III_RS01030 or (III_RS07405 or III_RS02595 or III_RS09525)

5. acetyl-CoA C-acyltransferase (dodecanoyl-CoA) (r), EC 2.3.1.16
   Acetyl-CoA + Dodecanoyl-CoA (n-C12:0CoA) <-> 3-Oxotetradecanoyl-CoA + CoA  (cytosol)
   Genes: III_RS01030 or (III_RS09525 or III_RS02595 or III_RS07405)

6. acetyl-CoA C-acyltransferase (tetradecanoyl-CoA) (r), EC 2.3.1.16
   Acetyl-CoA + Tetradecanoyl-CoA (n-C14:0CoA) <-> 3-oxopalmitoyl-CoA(4-) + CoA  (cytosol)
   Genes: III_RS01030 or (III_RS07405 or III_RS09525 or III_RS02595)

7. O-Acylcarnitine acylhydrolase
   H2O + O-Acylcarnitine <-> R total + L-Carnitine + H+  (cytosol)
   Genes: III_RS10600 or III_RS08825

8. Acetyl Coenzyme A Carboxylase, EC 6.4.1.2
   Acetyl-CoA + ATP + Bicarbonate -> ADP + H+ + Malonyl-CoA + phosphate  (cytosol)
   Genes: (WP_002017008.1 or WP_002168395.1) or (III_RS23620 or III_RS19790 or III_RS23995)

9. Malonyl Coenzyme A-Acp Transacylase, EC 2.3.1.85
   acyl carrier protein + Malonyl-CoA <-> CoA + Malonyl-[acyl-carrier protein]  (cytosol)
   Genes: III_RS08270 or WP_002128825.1

10. acetyl-[acyl-carrier-protein]: malonateS-[acyl-carrier-protein]transferase
   Malonate + Acetyl-ACP <-> Acetate + Malonyl-[acyl-carrier protein]  (cytosol)
   Genes: WP_002112293.1

11. Acetyl Coenzyme A Acp Transacylase, EC 2.3.1.38
   acyl carrier protein + Acetyl-CoA <-> Acetyl-ACP + CoA  (cytosol)
   Genes: III_RS20690 and III_RS20685

12. (3S)-3-Hydroxyacyl-CoA:NAD+ oxidoreductase
   (S)-3-Hydroxyacyl-CoA + NAD+ <-> 3-Oxoacyl-CoA + H+ + NADH  (cytosol)
   Genes: III_RS02590 or WP_002015954.1

13. (3R)-3-Hydroxyacyl-CoA:NADP+ oxidoreductase
   NADP+ + (R)-3-Hydroxyacyl-CoA <-> 3-Oxoacyl-CoA + H+ + NADPH  (cytosol)
   Genes: WP_002126148.1 or III_RS19995

14. (S)-3-Hydroxybutanoyl-CoA:NADP+ oxidoreductase
   3-Hydroxybutanoyl-CoA + NADP+ <-> Acetoacetyl-CoA + 2 H+ + NADPH  (cytosol)
   Genes: WP_002016322.1 or III_RS01035

15. Palmitoyl-CoA:retinol O-acyltransferase
   O2 + Palmitoyl-CoA (n-C16:0CoA) + All-trans-Retinol -> Retinyl Palmitate + CoA + H2O  (cytosol)
   Genes: WP_000067219.1 or III_RS00845

16. (5-Glutamyl)-Peptide:Amino-Acid 5-Glutamyltransferase Arachidonic Acid Metabolism, EC 3.4.19.14
   H2O + leukotriene C4(2-) <-> L-glutamate + Leukotriene D4  (cytosol)
   Genes: WP_002169450.1